One subsystem of Model Exported from COBRA Toolbox (ankueken/concordant_complexes), a genome-scale metabolic model of Escherichia coli str. K-12 substr. MG1655: 112 reactions and 82 genes.

- silver [cytoplasm] + H+ [extracellular] → H+ [cytoplasm] + silver [extracellular]. silver transport out via proton antiport, encoded by cusC and cusF and cusB and cusA.
- 2 Aerobactin + Flavin adenine dinucleotide reduced → 2 aerobactin minus Fe3 + Flavin adenine dinucleotide oxidized + 2 Fe2+ + 2 H+ in the cytoplasm. aerobactin reductase, no gene assigned.
- aerobactin minus Fe3 [cytoplasm] + H+ [periplasm] → H+ [cytoplasm] + aerobactin minus Fe3 [periplasm]. aerobactin secretion (to periplasm), no gene assigned.
- Fe2+ [cytoplasm] + H+ [periplasm] → H+ [cytoplasm] + Fe2+ [periplasm]. iron (Fe+2) transport out via proton antiport (periplasm), encoded by fieF.
- ATP [cytoplasm] + H2O [cytoplasm] + Fe2+ [periplasm] → ADP [cytoplasm] + Fe2+ [cytoplasm] + H+ [cytoplasm] + Phosphate [cytoplasm]. iron (II) transport via ABC system (periplasm), encoded by feoB.
- Fe2+ [periplasm] + H+ [periplasm] → Fe2+ [cytoplasm] + H+ [cytoplasm]. iron (II) transport in via proton symport (periplasm), encoded by mntH.
- Fe2+ [periplasm] → Fe2+ [cytoplasm]. iron (+2) transport in via permease (no H+), encoded by zupT.
- 4 Fe2+ + 4 H+ + O2 → 4 Fe3+ + 2 H2O in the periplasm. ferroxidase (EC 1.16.3.1), encoded by cueO.
- ATP [cytoplasm] + H2O [cytoplasm] + Fe3+ [periplasm] → ADP [cytoplasm] + Fe3+ [cytoplasm] + H+ [cytoplasm] + Phosphate [cytoplasm]. iron (III) transport via ABC system (periplasm to cytoplasm) (EC 3.6.3.30), no gene assigned.
- 2 Aerobactin + Reduced FMN → 2 aerobactin minus Fe3 + 2 Fe2+ + FMN + 2 H+ in the cytoplasm. aerobactin reductase, no gene assigned.
- 2 Aerobactin + Reduced riboflavin → 2 aerobactin minus Fe3 + 2 Fe2+ + 2 H+ + Riboflavin in the cytoplasm. aerobactin reductase, no gene assigned.
- aerobactin minus Fe3 + Fe3+ → Aerobactin in the extracellular. aerobactin Fe-loading reaction (spontaneous), spontaneous (no gene).
- Calcium [cytoplasm] + H+ [periplasm] → H+ [cytoplasm] + Calcium [periplasm]. calcium (Ca+2) transport out via proton antiport (periplasm), encoded by chaA.
- Calcium [cytoplasm] + Sodium [periplasm] ⇌ Sodium [cytoplasm] + Calcium [periplasm]. calcium / sodium antiporter (1:1), encoded by yrbG.
- H+ [cytoplasm] + 2 Chloride [periplasm] → 2 Chloride [cytoplasm] + H+ [periplasm]. chloride transport out via proton antiport (2:1) (periplasm), encoded by clcA or clcB.
- 2 coprogen + Flavin adenine dinucleotide reduced → 2 coprogen unloaded (no Fe(III)) + Flavin adenine dinucleotide oxidized + 2 Fe2+ + 2 H+ in the cytoplasm. coprogen(Fe(III)) reductase, no gene assigned.
- coprogen unloaded (no Fe(III)) [cytoplasm] + H+ [periplasm] → H+ [cytoplasm] + coprogen unloaded (no Fe(III)) [periplasm]. coprogen unloaded secretion, no gene assigned.
- coprogen unloaded (no Fe(III)) [periplasm] + H+ [periplasm] → H+ [cytoplasm] + coprogen unloaded (no Fe(III)) [extracellular]. coprogen unloaded secretion (extracellular), no gene assigned.
- coprogen unloaded (no Fe(III)) + Fe3+ → coprogen in the extracellular. coprogen Fe-loading reaction (spontaneaous), spontaneous (no gene).
- 2 coprogen + Reduced FMN → 2 coprogen unloaded (no Fe(III)) + 2 Fe2+ + FMN + 2 H+ in the cytoplasm. coprogen(Fe(III)) reductase, no gene assigned.
- 2 coprogen + Reduced riboflavin → 2 coprogen unloaded (no Fe(III)) + 2 Fe2+ + 2 H+ + Riboflavin in the cytoplasm. coprogen(Fe(III)) reductase, no gene assigned.
- ATP [cytoplasm] + Cu+ [cytoplasm] + H2O [cytoplasm] → ADP [cytoplasm] + H+ [cytoplasm] + Phosphate [cytoplasm] + Cu+ [periplasm]. Copper (Cu +1) ABC transporter (periplasm) (EC 3.6.3.54), encoded by copA.
- 4 Cu+ + 4 H+ + O2 → 4 Cu2+ + 2 H2O in the periplasm. Cuprous Oxidase (Cu+1) (EC 1.16.3), encoded by cueO.
- Cu2+ [periplasm] → Cu2+ [cytoplasm]. copper transport in via permease (no H+), encoded by zupT.
- ATP [cytoplasm] + Cu2+ [cytoplasm] + H2O [cytoplasm] → ADP [cytoplasm] + H+ [cytoplasm] + Phosphate [cytoplasm] + Cu2+ [periplasm]. Copper (Cu+2) ABC transporter (periplasm) (EC 3.6.3, 3.6.3.4), encoded by zntA.
- Hydrogen cyanide + Thiosulfate → H+ + Sulfite + Thiocyanate in the periplasm. Cyanide sulfurtransferase (periplasmic) (EC 2.8.1.1), encoded by pspE.
- Reduced FMN + Isethionic acid + O2 → FMN + Glycolaldehyde + H+ + H2O + Sulfite in the cytoplasm. FMNH2-dependent monooxygenase (EC 1.14.14.5), encoded by ssuD.
- Reduced FMN + methanesulfonate + O2 → Formaldehyde + FMN + H+ + H2O + Sulfite in the cytoplasm. FMNH2-dependent monooxygenase (methanesulfonate) (EC 1.14.14.34, 1.14.14.5, 1.14.14.), encoded by ssuD.
- ethanesulfonate + Reduced FMN + O2 → Acetaldehyde + FMN + H+ + H2O + Sulfite in the cytoplasm. FMNH2-dependent monooxygenase (ethanesulfonate), encoded by ssuD.
- butanesulfonate + Reduced FMN + O2 → Butanal + FMN + H+ + H2O + Sulfite in the cytoplasm. FMNH2-dependent monooxygenase (butanesulfonate) (EC 1.14.14.5), encoded by ssuD.
- Reduced FMN + O2 + sulfoacetate → FMN + Glyoxylate + H+ + H2O + Sulfite in the cytoplasm. FMNH2-dependent monooxygenase (sulfoacetate), encoded by ssuD.
- ATP [cytoplasm] + H2O [cytoplasm] + Fe(III)dicitrate [periplasm] → ADP [cytoplasm] + 2 Citrate [cytoplasm] + Fe3+ [cytoplasm] + H+ [cytoplasm] + Phosphate [cytoplasm]. iron transport from ferric-dicitrate via ABC system (periplasm), encoded by fecB and fecC and fecD and fecE.
- ATP [cytoplasm] + H2O [cytoplasm] + ferric 2,3-dihydroxybenzoylserine [periplasm] → ADP [cytoplasm] + ferric 2,3-dihydroxybenzoylserine [cytoplasm] + H+ [cytoplasm] + Phosphate [cytoplasm]. ferric 2,3-dihydroxybenzoylserine transport via ABC system (periplasm), encoded by fepB and fepC and fepD and fepG.
- ferric 2,3-dihydroxybenzoylserine → 2,3-dihydroxybenzoylserine + Fe3+ in the cytoplasm. release of Fe(III) from ferric 2,3-dihydroxybenzoylserine, no gene assigned.
- ATP [cytoplasm] + H2O [cytoplasm] + Fe(III)hydroxamate [periplasm] → ADP [cytoplasm] + Fe(III)hydroxamate [cytoplasm] + H+ [cytoplasm] + Phosphate [cytoplasm]. ferric-dicitrate transport via ABC system (periplasm), encoded by fhuB and fhuC and fhuD.
- Flavin adenine dinucleotide reduced + 2 Fe(III)hydroxamate → Flavin adenine dinucleotide oxidized + 2 Fe2+ + 2 Fe(III)hydoxamate, unloaded + 2 H+ in the cytoplasm. Fe(III)hydroxamate reductase, no gene assigned.
- Fe(III)hydoxamate, unloaded [cytoplasm] + H+ [periplasm] → H+ [cytoplasm] + Fe(III)hydoxamate, unloaded [periplasm]. Fe(III)hydroxamate unloaded secretion, no gene assigned.
- Fe(III)hydoxamate, unloaded [periplasm] + H+ [periplasm] → H+ [cytoplasm] + Fe(III)hydoxamate, unloaded [extracellular]. Fe(III)hydroxamate unloaded secretion (extracellular), no gene assigned.
- Fe3+ + Fe(III)hydoxamate, unloaded → Fe(III)hydroxamate in the extracellular. Fe(III) hydroxamate Fe-loading reaction (spontaneaous), spontaneous (no gene).
- 2 Fe(III)hydroxamate + Reduced FMN → 2 Fe2+ + 2 Fe(III)hydoxamate, unloaded + FMN + 2 H+ in the cytoplasm. Fe(III)hydroxamate reductase, no gene assigned.
- 2 Fe(III)hydroxamate + Reduced riboflavin → 2 Fe2+ + 2 Fe(III)hydoxamate, unloaded + 2 H+ + Riboflavin in the cytoplasm. Fe(III)hydroxamate reductase, no gene assigned.
- ATP [cytoplasm] + H2O [cytoplasm] + Ferrichrome [periplasm] → ADP [cytoplasm] + Ferrichrome [cytoplasm] + H+ [cytoplasm] + Phosphate [cytoplasm]. ferrichrome transport via ABC system (periplasm) (EC 3.6.3.34), encoded by fhuB and fhuC and fhuD.
- Flavin adenine dinucleotide reduced + 2 Ferrichrome → Flavin adenine dinucleotide oxidized + 2 Fe2+ + 2 Ferrichrome minus Fe(III) + 2 H+ in the cytoplasm. Ferrichrome reductase, no gene assigned.
- Ferrichrome minus Fe(III) [cytoplasm] + H+ [periplasm] → H+ [cytoplasm] + Ferrichrome minus Fe(III) [periplasm]. ferrichrome (minus Fe) secretion (to periplasm), no gene assigned.
- Ferrichrome minus Fe(III) [periplasm] + H+ [periplasm] → H+ [cytoplasm] + Ferrichrome minus Fe(III) [extracellular]. ferrichrome (minus Fe) secretion (to extracellular), no gene assigned.
- Fe3+ + Ferrichrome minus Fe(III) → Ferrichrome in the extracellular. ferrichrome Fe(III)-loading reaction (spontaneous), spontaneous (no gene).
- 2 Ferrichrome + Reduced FMN → 2 Fe2+ + 2 Ferrichrome minus Fe(III) + FMN + 2 H+ in the cytoplasm. Ferrichrome reductase, no gene assigned.
- 2 Ferrichrome + Reduced riboflavin → 2 Fe2+ + 2 Ferrichrome minus Fe(III) + 2 H+ + Riboflavin in the cytoplasm. Ferrichrome reductase, no gene assigned.
- ATP [cytoplasm] + H2O [cytoplasm] + Fe-enterobactin [periplasm] → ADP [cytoplasm] + Fe-enterobactin [cytoplasm] + H+ [cytoplasm] + Phosphate [cytoplasm]. Fe-enterobactin transport via ABC system (periplasm) (EC 3.6.3.34), encoded by fepB and fepC and fepD and fepG.
- Fe-enterobactin + 3 H2O → 3 2,3-dihydroxybenzoylserine + Fe3+ + 3 H+ in the cytoplasm. Enterochelin Esterase (Fe containing), encoded by fes.
- Flavin adenine dinucleotide reduced + 2 Fe-enterobactin → 2 Enterochelin + Flavin adenine dinucleotide oxidized + 2 Fe2+ + 2 H+ in the cytoplasm. Fe-enterobactin reduction (Fe(III)-unloading), no gene assigned.
- Enterochelin + 3 H2O → 3 2,3-dihydroxybenzoylserine + 3 H+ in the cytoplasm. Enterochelin Esterase (EC 3.1.1), encoded by fes.
- 2 Fe-enterobactin + Reduced FMN → 2 Enterochelin + 2 Fe2+ + FMN + 2 H+ in the cytoplasm. Fe-enterobactin reduction (Fe(III)-unloading), no gene assigned.
- 2 Fe-enterobactin + Reduced riboflavin → 2 Enterochelin + 2 Fe2+ + 2 H+ + Riboflavin in the cytoplasm. Fe-enterobactin reduction (Fe(III)-unloading), no gene assigned.
- Enterochelin [periplasm] + H+ [periplasm] → H+ [cytoplasm] + Enterochelin [extracellular]. enterochelin transport (secretion periplasm), encoded by tolC.
- Enterochelin + Fe3+ → Fe-enterobactin in the extracellular. enterobactin Fe(III) binding (spontaneous), spontaneous (no gene).
- ATP [cytoplasm] + H2O [cytoplasm] + ferroxamine [periplasm] → ADP [cytoplasm] + ferroxamine [cytoplasm] + H+ [cytoplasm] + Phosphate [cytoplasm]. ferroxamine transport via ABC system (periplasm), encoded by fhuB and fhuC and fhuD.
- Flavin adenine dinucleotide reduced + 2 ferroxamine → Flavin adenine dinucleotide oxidized + 2 Fe2+ + 2 ferroxamine minus Fe(3) + 2 H+ in the cytoplasm. ferroxamine reductase, encoded by fhuF.
- ferroxamine minus Fe(3) [cytoplasm] + H+ [periplasm] → H+ [cytoplasm] + ferroxamine minus Fe(3) [periplasm]. ferroxamine (minus Fe3) secretion (to periplasm), no gene assigned.
- ferroxamine minus Fe(3) [periplasm] + H+ [periplasm] → H+ [cytoplasm] + ferroxamine minus Fe(3) [extracellular]. ferroxamine (minus Fe3) secretion (to extracellular), no gene assigned.
- Fe3+ + ferroxamine minus Fe(3) → ferroxamine in the extracellular. ferroxamine Fe3-loading reaction (spontaneous), spontaneous (no gene).
- 2 ferroxamine + Reduced FMN → 2 Fe2+ + 2 ferroxamine minus Fe(3) + FMN + 2 H+ in the cytoplasm. ferroxamine reductase, encoded by fhuF.
- 2 ferroxamine + Reduced riboflavin → 2 Fe2+ + 2 ferroxamine minus Fe(3) + 2 H+ + Riboflavin in the cytoplasm. ferroxamine reductase, encoded by fhuF.
- Hydrogen sulfide + 2 O2 → 2 H+ + Sulfate in the cytoplasm. Hydrogen sulfide oxidation, no gene assigned.
- ATP [cytoplasm] + H2O [cytoplasm] + Hg2+ [cytoplasm] → ADP [cytoplasm] + H+ [cytoplasm] + Phosphate [cytoplasm] + Hg2+ [periplasm]. Mercury (Hg+2) ABC transporter (periplasm), encoded by zntA.
- Hg2+ [cytoplasm] + H+ [periplasm] → H+ [cytoplasm] + Hg2+ [periplasm]. mercury (Hg+2) transport out via proton antiport (periplasm), encoded by fieF.
- 2 H+ [cytoplasm] + magnesium [periplasm] ⇌ magnesium [cytoplasm] + 2 H+ [periplasm]. magnesium (Mg+2) transport in/out via proton antiport (periplasm), no gene assigned.
- magnesium [periplasm] → magnesium [cytoplasm]. magnesium (+2) transport in via diffusion, encoded by corA.
- ATP [cytoplasm] + H2O [cytoplasm] + magnesium [periplasm] → ADP [cytoplasm] + H+ [cytoplasm] + magnesium [cytoplasm] + Phosphate [cytoplasm]. Magnesium (Mg+2) ABC transporter (ubtake, periplasm) (EC 3.6.3.2), encoded by mgtA.
- ATP [cytoplasm] + H2O [cytoplasm] + Molybdate [periplasm] → ADP [cytoplasm] + H+ [cytoplasm] + Molybdate [cytoplasm] + Phosphate [cytoplasm]. molybdate transport via ABC system (periplasm) (EC 3.6.3.29), encoded by (modA and modB and modC) or (cysA and cysU and cysW and sbp) or (cysA and cysP and cysU and cysW).
- Nitrous oxide [periplasm] ⇌ Nitrous oxide [cytoplasm]. nitrious oxide transport (diffusion), spontaneous (no gene).
- 2 Sodium [cytoplasm] + 3 H+ [periplasm] → 3 H+ [cytoplasm] + 2 Sodium [periplasm]. sodium proton antiporter (H:NA is 1.5) (periplasm), encoded by nhaB.
- Sodium [cytoplasm] + 2 H+ [periplasm] → 2 H+ [cytoplasm] + Sodium [periplasm]. sodium proton antiporter (H:NA is 2) (periplasm), encoded by nhaA.
- Sodium [cytoplasm] + H+ [periplasm] → H+ [cytoplasm] + Sodium [periplasm]. sodium transport out via proton antiport (cytoplasm to periplasm), encoded by mdfA or chaA.
- Ammonium [periplasm] ⇌ Ammonium [cytoplasm]. ammonia reversible transport (periplasm), encoded by amtB (can also be spontaneous).
- Nitric oxide [periplasm] ⇌ Nitric oxide [cytoplasm]. NO transport (diffusion), spontaneous (no gene).
- O2 [periplasm] ⇌ O2 [cytoplasm]. o2 transport via diffusion (periplasm), spontaneous (no gene).
- H+ [periplasm] + Phosphate [periplasm] ⇌ H+ [cytoplasm] + Phosphate [cytoplasm]. phosphate reversible transport via symport (periplasm), encoded by pitB or pitA.
- ATP [cytoplasm] + H2O [cytoplasm] + Phosphate [periplasm] → ADP [cytoplasm] + H+ [cytoplasm] + 2 Phosphate [cytoplasm]. phosphate transport via ABC system (uptake, periplasm) (EC 3.6.3.27), encoded by pstA and pstB and pstC and pstS.
- 2 H+ [periplasm] + Selenate [periplasm] → 2 H+ [cytoplasm] + Selenate [cytoplasm]. selenate transport via proton symport (periplasm), encoded by cysA and cysP and cysU and cysW.
- Menaquinol 8 + Selenate → H2O + Menaquinone 8 + selenite in the cytoplasm. selenate reductase, encoded by ynfE and ynfF and ynfG and ynfH.
- 4 Reduced glutathione + 2 H+ + selenite → Selenodiglutathione + Oxidized glutathione + 3 H2O in the cytoplasm. selenate glutathione reductase, no gene assigned.
- Selenodiglutathione + H+ + Nicotinamide adenine dinucleotide phosphate - reduced → Glutathiolselenolate + Reduced glutathione + Nicotinamide adenine dinucleotide phosphate in the cytoplasm. selenate glutathione reductase II, no gene assigned.
- Glutathiolselenolate + Nicotinamide adenine dinucleotide phosphate - reduced → Reduced glutathione + Nicotinamide adenine dinucleotide phosphate + Selenide in the cytoplasm. selenate glutathione reductase III, no gene assigned.
- arsenate + 2 Reduced glutathione → arsenite + Oxidized glutathione + H2O in the cytoplasm. arsenate reductase (EC 1.20.4.1), encoded by arsC and grxB.
- H+ [periplasm] + selenite [periplasm] → H+ [cytoplasm] + selenite [cytoplasm]. selenite transport via proton symport (periplasm), encoded by cysA and cysP and cysU and cysW.
- sulfur dioxide [periplasm] ⇌ sulfur dioxide [cytoplasm]. SO2 transport via diffusion (periplasm), spontaneous (no gene).
- H+ [periplasm] + Sulfate [periplasm] → H+ [cytoplasm] + Sulfate [cytoplasm]. sulfate transport in via proton symport (periplasm to cytoplasm), encoded by dauA.
- ATP [cytoplasm] + H2O [cytoplasm] + Sulfate [periplasm] → ADP [cytoplasm] + H+ [cytoplasm] + Phosphate [cytoplasm] + Sulfate [cytoplasm]. sulfate transport via ABC system (periplasm) (EC 3.6.3.25), encoded by (cysA and cysP and cysU and cysW) or (modA and modB and modC) or (cysA and cysU and cysW and sbp).
- ATP [cytoplasm] + H2O [cytoplasm] + Thiosulfate [periplasm] → ADP [cytoplasm] + H+ [cytoplasm] + Phosphate [cytoplasm] + Thiosulfate [cytoplasm]. thiosulfate transport via ABC system (periplasm) (EC 3.6.3.25), encoded by (cysA and cysP and cysU and cysW) or (cysA and cysU and cysW and sbp).
- ATP [cytoplasm] + H2O [cytoplasm] + tungstate [periplasm] → ADP [cytoplasm] + H+ [cytoplasm] + Phosphate [cytoplasm] + tungstate [cytoplasm]. tungstate transport via ABC system (periplasm) (EC 3.6.3.55), encoded by modA and modB and modC.
- ATP [cytoplasm] + Cadmium [cytoplasm] + H2O [cytoplasm] → ADP [cytoplasm] + H+ [cytoplasm] + Phosphate [cytoplasm] + Cadmium [periplasm]. Cadmium (Cd+2) ABC transporter (periplasm) (EC 3.6.3.3, 3.6.3.46), encoded by zntA.
- Cadmium [periplasm] → Cadmium [cytoplasm]. cadmium (+2) transport in via permease (no H+), encoded by zupT.
- Cadmium [cytoplasm] + H+ [periplasm] → H+ [cytoplasm] + Cadmium [periplasm]. cadmium (Cd+2) transport out via proton antiport (periplasm), encoded by fieF or zitB.
- ATP [cytoplasm] + Co2+ [cytoplasm] + H2O [cytoplasm] → ADP [cytoplasm] + H+ [cytoplasm] + Phosphate [cytoplasm] + Co2+ [periplasm]. Cobalt (Co+2) ABC transporter (periplasm), encoded by zntA.
- Co2+ [periplasm] → Co2+ [cytoplasm]. cobalt transport in via permease (no H+), encoded by zupT or corA.
- Co2+ [cytoplasm] + H+ [periplasm] → H+ [cytoplasm] + Co2+ [periplasm]. cobalt (Co+2) transport out via proton antiport (periplasm), encoded by zitB or fieF.
- ATP [cytoplasm] + H2O [cytoplasm] + potassium [periplasm] → ADP [cytoplasm] + H+ [cytoplasm] + potassium [cytoplasm] + Phosphate [cytoplasm]. Potassium ABC transporter (periplasm) (EC 3.6.3.10, 3.6.3.12), encoded by (kdpA and kdpB and kdpC) or (kdpA and kdpB and kdpC and kdpF).
- potassium [cytoplasm] + H+ [periplasm] → H+ [cytoplasm] + potassium [periplasm]. potassium transport out via proton antiport (periplasm), encoded by chaA or mdfA or kefB or kefC.
- H+ [periplasm] + potassium [periplasm] → H+ [cytoplasm] + potassium [cytoplasm]. potassium transport in via proton symport (periplasm), encoded by (sapD and trkA and trkH) or kch or (sapD and trkA and trkG) or kup.
- Mn2+ [cytoplasm] + H+ [periplasm] → H+ [cytoplasm] + Mn2+ [periplasm]. manganese (Mn+2) transport out via proton antiport (periplasm), encoded by fieF or zitB.
- Mn2+ [periplasm] → Mn2+ [cytoplasm]. manganese transport in via permease (no H+), encoded by zupT.
- ATP [cytoplasm] + H2O [cytoplasm] + nickel [cytoplasm] → ADP [cytoplasm] + H+ [cytoplasm] + Phosphate [cytoplasm] + nickel [periplasm]. Nickle (Ni+2) ABC transporter (periplasm) (EC 3.6.3.24), encoded by zntA.
- nickel [periplasm] → nickel [cytoplasm]. nickel (+2) transport in via permease (no H+), encoded by corA.
- nickel [cytoplasm] + H+ [periplasm] → H+ [cytoplasm] + nickel [periplasm]. nickle (Ni+2) transport out via proton antiport (periplasm), encoded by fieF or zitB.
- ATP [cytoplasm] + H2O [cytoplasm] + nickel [periplasm] → ADP [cytoplasm] + H+ [cytoplasm] + nickel [cytoplasm] + Phosphate [cytoplasm]. nickel transport via ABC system (uptake, periplasm) (EC 3.6.3.24), encoded by (nikA and nikB and nikC and nikD and nikE) or mgtA.
- H+ [periplasm] + Nitrite [periplasm] ⇌ H+ [cytoplasm] + Nitrite [cytoplasm]. nitrite transport in via proton symport, reversible (periplasm), encoded by nirC or narK.
- Nitrite [cytoplasm] + Nitrate [periplasm] → Nitrate [cytoplasm] + Nitrite [periplasm]. nitrate transport in via nitrite antiport (periplasm), encoded by narK or narU.
- ATP [cytoplasm] + H2O [cytoplasm] + Zinc [cytoplasm] → ADP [cytoplasm] + H+ [cytoplasm] + Phosphate [cytoplasm] + Zinc [periplasm]. Zinc (Zn+2) ABC transporter, efflux (periplasm) (EC 3.6.3.5), encoded by zntA.
- Zinc [periplasm] → Zinc [cytoplasm]. zinc transport in via permease (no H+), encoded by zupT.
- Zinc [cytoplasm] + H+ [periplasm] → H+ [cytoplasm] + Zinc [periplasm]. zinc (Zn+2) transport out via proton antiport (periplasm), encoded by fieF or zitB.
- ATP [cytoplasm] + H2O [cytoplasm] + Zinc [periplasm] → ADP [cytoplasm] + H+ [cytoplasm] + Phosphate [cytoplasm] + Zinc [cytoplasm]. zinc (Zn+2) transport via ABC system (periplasm) (EC 3.6.3.5), encoded by znuA and znuB and znuC.

Subsystem: Inorganic Ion Transport and Metabolism